One subsystem of modelSbo (franciscozorrilla/Chalmers-iGEM2018), a genome-scale metabolic model of an organism or community that the file does not name: 23 reactions and 27 genes.

1. 4-aminobutyrate transaminase, EC 2.6.1.19
   2-oxoglutarate + gamma-aminobutyrate -> L-glutamate + succinic semialdehyde  (cytoplasm)
   Genes: KQC43862.1
   Note: Included by getModelFromHomology

2. acetyl-CoA synthetase, EC 6.2.1.1
   acetate + ATP + CoA -> acetyl-CoA + AMP + diphosphate  (cytoplasm)
   Genes: KQC42271.1 or KQC45706.1
   Note: Included by getModelFromHomology

3. acetyl-CoA C-acetyltransferase, EC 2.3.1.9
   2 acetyl-CoA -> acetoacetyl-CoA + CoA  (cytoplasm)
   Genes: KQC40596.1
   Note: Included by getModelFromHomology

4. acetyl-CoA carboxylase, reaction, EC 6.3.4.14
   acetyl-CoA + ATP + bicarbonate -> ADP + H+ + malonyl-CoA + phosphate  (cytoplasm)
   Genes: (KQC45092.1 and KQC41338.1) or KQC41957.1
   Note: Included by getModelFromHomology

5. acetyl-CoA synthetase, EC 6.2.1.1
   acetate + ATP + CoA -> acetyl-CoA + AMP + diphosphate  (mitochondrion)
   Genes: KQC42271.1 or KQC45706.1
   Note: Included by getModelFromHomology

6. acetyl-CoA C-acetyltransferase, EC 2.3.1.9
   2 acetyl-CoA -> acetoacetyl-CoA + CoA  (mitochondrion)
   Genes: KQC40596.1
   Note: Included by getModelFromHomology

7. acetyl-Coa carboxylase, EC 6.3.4.14, 6.4.1.2
   acetyl-CoA + ATP + bicarbonate -> ADP + H+ + malonyl-CoA + phosphate  (mitochondrion)
   Genes: KQC41338.1 or KQC41957.1
   Note: Included by getModelFromHomology

8. acetyl-CoA synthetase nuclear, EC 6.2.1.1
   acetate + ATP + CoA -> acetyl-CoA + AMP + diphosphate  (nucleus)
   Genes: KQC42271.1 or KQC45706.1
   Note: Included by getModelFromHomology

9. aconitase, EC 4.2.1.79
   2-methylcitrate <-> (2S,3R)-3-hydroxybutane-1,2,3-tricarboxylic acid  (mitochondrion)
   Genes: KQC40624.1
   Note: Included by getModelFromHomology

10. glycine cleavage system, EC 1.4.4.2, 1.8.1.4, 2.1.2.10
   L-glycine + NAD + THF -> 5,10-methylenetetrahydrofolate + ammonium + CO2 + NADH  (mitochondrion)
   Genes: (KQC45714.1 and KQC44949.1 and KQC40606.1) or (KQC44174.1 and KQC41939.1)
   Note: Included by getModelFromHomology

11. itaconate-CoA ligase (ADP-forming), EC 6.2.1.5
   ATP + CoA + itaconate <-> ADP + itaconyl-CoA + phosphate  (mitochondrion)
   Genes: KQC43662.1 and KQC41016.1
   Note: Included by getModelFromHomology

12. L-lactaldehyde:NADP+ 1-oxidoreductase, EC 1.1.1.-, 1.1.1.21, 1.1.1.265, 1.1.1.283
   H+ + methylglyoxal + NADPH -> (S)-lactaldehyde + NADP(+)  (cytoplasm)
   Genes: KQC41275.1 or KQC42888.1 or KQC43471.1 or KQC43915.1 or KQC44014.1 or KQC44477.1
   Note: Included by getModelFromHomology

13. pyruvate dehydrogenase, EC 1.2.4.1, 1.8.1.4, 2.3.1.12
   CoA + NAD + pyruvate -> acetyl-CoA + CO2 + NADH  (mitochondrion)
   Genes: (KQC45619.1 and KQC44219.1 and KQC40606.1) or (KQC44174.1 and KQC43707.1 and KQC41416.1)
   Note: Included by getModelFromHomology

14. tetrahydrofolate aminomethyltransferase, EC 1.4.4.2, 1.8.1.4, 2.1.2.10
   5,10-methenyl-THF + H2O -> 5-formyltetrahydrofolic acid + H+  (mitochondrion)
   Genes: (KQC45714.1 and KQC44949.1 and KQC40606.1) or (KQC44174.1 and KQC41939.1)
   Note: Included by getModelFromHomology

15. glycine-cleavage complex (lipoamide), EC 1.4.4.2, 1.8.1.4, 2.1.2.10
   H+ + L-glycine + lipoamide -> CO2 + S(8)-aminomethyldihydrolipoamide  (mitochondrion)
   Genes: (KQC45714.1 and KQC44949.1 and KQC40606.1) or (KQC44174.1 and KQC41939.1)
   Note: Included by getModelFromHomology

16. glycine-cleavage system (lipoamide), EC 1.4.4.2, 1.8.1.4, 2.1.2.10
   S(8)-aminomethyldihydrolipoamide + THF -> 5,10-methylenetetrahydrofolate + ammonium + dihydrolipoamide  (mitochondrion)
   Genes: (KQC45714.1 and KQC44949.1 and KQC40606.1) or (KQC44174.1 and KQC41939.1)
   Note: Included by getModelFromHomology

17. glycine-cleavage complex (lipoamide), EC 1.2.4.2, 1.4.4.2, 1.8.1.4, 2.1.2.10, 2.3.1.61
   dihydrolipoamide + NAD -> H+ + lipoamide + NADH  (mitochondrion)
   Genes: (KQC44174.1 and KQC41939.1) or (KQC44174.1 and KQC43321.1) or (KQC44827.1 and KQC40606.1) or (KQC45714.1 and KQC44949.1 and KQC40606.1)
   Note: Included by getModelFromHomology

18. oxoglutarate dehydrogenase (lipoamide), EC 1.2.4.2, 1.8.1.4, 2.3.1.61
   2-oxoglutarate + H+ + lipoamide -> CO2 + S(8)-succinyldihydrolipoamide  (mitochondrion)
   Genes: (KQC44827.1 and KQC40606.1) or (KQC44174.1 and KQC43321.1)
   Note: Included by getModelFromHomology

19. oxoglutarate dehydrogenase (dihydrolipoamide S-succinyltransferase), EC 1.2.4.2, 1.8.1.4, 2.3.1.61
   CoA + S(8)-succinyldihydrolipoamide -> dihydrolipoamide + succinyl-CoA  (mitochondrion)
   Genes: (KQC44827.1 and KQC40606.1) or (KQC44174.1 and KQC43321.1)
   Note: Included by getModelFromHomology

20. succinate-CoA ligase (ADP-forming), EC 6.2.1.5
   ADP + phosphate + succinyl-CoA -> ATP + CoA + succinate  (mitochondrion)
   Genes: KQC43662.1 and KQC41016.1
   Note: Included by getModelFromHomology

21. glycine-cleavage complex (lipoylprotein), EC 1.4.4.2, 1.8.1.4, 2.1.2.10
   H+ + L-glycine + lipoylprotein -> CO2 + S(8)-aminomethyldihydrolipoylprotein  (mitochondrion)
   Genes: (KQC45714.1 and KQC44949.1 and KQC40606.1) or (KQC44174.1 and KQC41939.1)
   Note: Included by getModelFromHomology

22. glycine-cleavage complex (lipoylprotein), EC 1.4.4.2, 1.8.1.4, 2.1.2.10
   S(8)-aminomethyldihydrolipoylprotein + THF -> 5,10-methylenetetrahydrofolate + ammonium + dihydrolipoylprotein  (mitochondrion)
   Genes: (KQC45714.1 and KQC44949.1 and KQC40606.1) or (KQC44174.1 and KQC41939.1)
   Note: Included by getModelFromHomology

23. glycine-cleavage complex (lipoylprotein), EC 1.4.4.2, 1.8.1.4, 2.1.2.10
   dihydrolipoylprotein + NAD -> H+ + lipoylprotein + NADH  (mitochondrion)
   Genes: (KQC45714.1 and KQC44949.1 and KQC40606.1) or (KQC44174.1 and KQC41939.1)
   Note: Included by getModelFromHomology

Genes: KQC43862.1, KQC40596.1, KQC41338.1, KQC41957.1, KQC45092.1, KQC42271.1, KQC45706.1, KQC40624.1, KQC45714.1, KQC44949.1, KQC40606.1, KQC44174.1, KQC41939.1, KQC43321.1, KQC44827.1, KQC43662.1, KQC41016.1, KQC41275.1, KQC42888.1, KQC43471.1, KQC43915.1, KQC44014.1, KQC44477.1, KQC45619.1, KQC44219.1, KQC43707.1, KQC41416.1

Subsystem: Propanoate metabolism